One subsystem of AGORA2 Helicobacter pylori BM013A, a genome-scale metabolic model of Helicobacter pylori BM013A, version 2.01: 4 reactions and 2 genes.
Reactions are grouped by the subsystem they have in other AGORA2 strains.

1. Propanoate:CoA ligase (AMP-forming) irreversible
   ATP + H+ + Propionate → Propinol adenylate + Diphosphate  (cytoplasm)
   Genes: Helicobacter_pylori_BM013A__.RAST.CDS.402

2. Propinol Adenylate:Coa Ligase (AMP-Forming) Ec:6.2.1.17 Ec:6.2.1.1
   Propinol adenylate + CoA ⇌ AMP + H+ + Propanoyl-CoA  (cytoplasm)
   Genes: Helicobacter_pylori_BM013A__.RAST.CDS.402

3. Isocitrate:NADP+ Oxidoreductase (Decarboxylating) Ec:1.1.1.42
   Isocitrate + NADP+ ⇌ oxalatosuccinate(3-) + H+ + NADPH  (cytoplasm)
   Genes: Helicobacter_pylori_BM013A__.RAST.CDS.26

4. Oxalosuccinate:NADP+ Oxidoreductase (Decarboxylating) Ec:1.1.1.42
   oxalatosuccinate(3-) + H+ → 2-Oxoglutarate + CO2  (cytoplasm)
   Genes: Helicobacter_pylori_BM013A__.RAST.CDS.26

Subsystem: Unassigned